One subsystem of MGYG000317366.gff (ParkinsonLab/ChickenGIT_modeling), a genome-scale metabolic model of an organism or community that the file does not name: 11 reactions and 2 genes.

reaction | equation | compartment | EC | gene rule | PMID
Adenosine:phosphate alpha-D-ribosyltransferase | Phosphate + Adenosine ⇌ Ribose 1-phosphate + Adenine | cytosol | 2.4.2.1 | MGYG000317366_4_25809_26510 | -
Deoxyadenosine:orthophosphate ribosyltransferase | Phosphate + Deoxyadenosine ⇌ Adenine + deoxyribose-1-phosphate | cytosol | 2.4.2.1 | MGYG000317366_4_25809_26510 | -
Deoxyguanosine:orthophosphate ribosyltransferase | Phosphate + Deoxyguanosine ⇌ deoxyribose-1-phosphate + Guanine | cytosol | 2.4.2.2, 2.4.2.4 | MGYG000317366_4_25809_26510 or MGYG000317366_5_3930_5117 | -
guanosine:phosphate alpha-D-ribosyltransferase | Phosphate + Guanosine ⇌ Ribose 1-phosphate + Guanine | cytosol | 2.4.2.1 | MGYG000317366_4_25809_26510 | -
inosine:phosphate alpha-D-ribosyltransferase | Phosphate + Inosine ⇌ Ribose 1-phosphate + HYXN | cytosol | 2.4.2.1 | MGYG000317366_4_25809_26510 | -
Deoxyinosine:orthophosphate ribosyltransferase | Phosphate + Deoxyinosine ⇌ deoxyribose-1-phosphate + HYXN | cytosol | 2.4.2.2, 2.4.2.4 | MGYG000317366_4_25809_26510 or MGYG000317366_5_3930_5117 | -
deoxyuridine:orthophosphate 2-deoxy-D-ribosyltransferase | Phosphate + Deoxyuridine ⇌ Uracil + deoxyribose-1-phosphate | cytosol | 2.4.2.2, 2.4.2.4 | MGYG000317366_4_25809_26510 or MGYG000317366_5_3930_5117 | -
purine-nucleoside:phosphate ribosyltransferase | Phosphate + Nebularine ⇌ Ribose 1-phosphate + Purine | cytosol | 2.4.2.1 | MGYG000317366_4_25809_26510 | -
N-Ribosylnicotinamide:orthophosphate ribosyltransferase | Phosphate + N-Ribosylnicotinamide → H+ + Ribose 1-phosphate + Nicotinamide | cytosol | 2.4.2.1 | MGYG000317366_4_25809_26510 | -
Nicotinate D-ribonucleoside:orthophosphate ribosyltransferase | Phosphate + Nicotinate D-ribonucleoside → H+ + Ribose 1-phosphate + Niacin | cytosol | 2.4.2.1 | MGYG000317366_4_25809_26510 | -
Xanthosine:orthophosphate ribosyltransferase | Phosphate + Xanthosine → Ribose 1-phosphate + XAN | cytosol | 2.4.2.1 | MGYG000317366_4_25809_26510 | -

Subsystem: xanthine and xanthosine salvage